A KEGG organism pathway
Organism: Aeromonas veronii TH0426 (Prokaryotes > Bacteria > other Gammaproteobacteria > Aeromonas) (part 2 of 3)
The steps and any description are KEGG's general ones. This genome's genes are matched to them by orthology.

[Reaction sequence 14]
Step 1: D-Glucose 1-phosphate <=> dTDP-glucose. dTTP + D-Glucose 1-phosphate <=> Diphosphate + dTDP-glucose (R02328, EC 2.7.7.24). Catalysed by glucose-1-phosphate thymidylyltransferase: AMS64_16695.
Step 2: dTDP-glucose <=> dTDP-4-oxo-6-deoxy-D-glucose. dTDP-glucose <=> dTDP-4-oxo-6-deoxy-D-glucose + H2O (R06513, EC 4.2.1.46). Catalysed by dTDP-glucose 4,6-dehydratase: AMS64_16705.
Step 3: dTDP-4-oxo-6-deoxy-D-glucose <=> dTDP-4-dehydro-beta-L-rhamnose (R06514, EC 5.1.3.13). Catalysed by dTDP-4-dehydrorhamnose 3,5-epimerase: AMS64_16690.
Step 4: dTDP-4-dehydro-beta-L-rhamnose <=> dTDP-L-rhamnose. dTDP-L-rhamnose + NADP+ <=> dTDP-4-dehydro-beta-L-rhamnose + NADPH + H+ (R02777, EC 1.1.1.133). Catalysed by dTDP-4-dehydrorhamnose reductase: AMS64_16700.

[Reaction sequence 15]
Step 1: Chorismate <=> Prephenate (R01715, EC 5.4.99.5). Catalysed by chorismate mutase / prephenate dehydratase: pheA (AMS64_18365); chorismate mutase / prephenate dehydrogenase: tyrA (AMS64_15285).
Step 2: Prephenate <=> Phenylpyruvate. Prephenate <=> Phenylpyruvate + H2O + CO2 (R01373, EC 4.2.1.51). Catalysed by chorismate mutase / prephenate dehydratase: pheA.
Step 3: Phenylpyruvate <=> L-Phenylalanine. L-Phenylalanine + 2-Oxoglutarate <=> Phenylpyruvate + L-Glutamate (R00694, EC 2.6.1.1, 2.6.1.57, 2.6.1.9). Catalysed by aspartate aminotransferase: AMS64_12375; histidinol-phosphate aminotransferase: AMS64_09100; aromatic-amino-acid transaminase: AMS64_20525.

[Reaction sequence 16]
Step 1: L-Serine <=> O-Acetyl-L-serine. L-Serine + Acetyl-CoA <=> O-Acetyl-L-serine + CoA (R00586, EC 2.3.1.30). Catalysed by serine O-acetyltransferase: cysE (AMS64_01280).
Step 2: O-Acetyl-L-serine + Hydrogen sulfide <=> L-Cysteine. O-Acetyl-L-serine + Hydrogen sulfide <=> L-Cysteine + Acetate (R00897, EC 2.5.1.47). Catalysed by cysteine synthase: AMS64_17180.

[Reaction sequence 17 (genes listed for only part of it)]
Step 1: D-Glyceraldehyde 3-phosphate + Pyruvate <=> 1-Deoxy-D-xylulose 5-phosphate. Pyruvate + D-Glyceraldehyde 3-phosphate <=> 1-Deoxy-D-xylulose 5-phosphate + CO2 (R05636, EC 2.2.1.7). Catalysed by 1-deoxy-D-xylulose-5-phosphate synthase: AMS64_18860.
Step 2: 1-Deoxy-D-xylulose 5-phosphate <=> 2-C-Methyl-D-erythritol 4-phosphate. 2-C-Methyl-D-erythritol 4-phosphate + NADP+ <=> 1-Deoxy-D-xylulose 5-phosphate + NADPH + H+ (R05688, EC 1.1.1.267). Catalysed by 1-deoxy-D-xylulose-5-phosphate reductoisomerase: AMS64_18010.
Step 3: 2-C-Methyl-D-erythritol 4-phosphate <=> 4-(Cytidine 5'-diphospho)-2-C-methyl-D-erythritol. 2-C-Methyl-D-erythritol 4-phosphate + CTP <=> 4-(Cytidine 5'-diphospho)-2-C-methyl-D-erythritol + Diphosphate (R05633, EC 2.7.7.60). Catalysed by 2-C-methyl-D-erythritol 4-phosphate cytidylyltransferase: AMS64_05110.
Step 4: 4-(Cytidine 5'-diphospho)-2-C-methyl-D-erythritol <=> 2-Phospho-4-(cytidine 5'-diphospho)-2-C-methyl-D-erythritol. 4-(Cytidine 5'-diphospho)-2-C-methyl-D-erythritol + ATP <=> 2-Phospho-4-(cytidine 5'-diphospho)-2-C-methyl-D-erythritol + ADP (R05634, EC 2.7.1.148). Catalysed by 4-diphosphocytidyl-2-C-methyl-D-erythritol kinase: AMS64_06805.
Step 5: 2-Phospho-4-(cytidine 5'-diphospho)-2-C-methyl-D-erythritol <=> 2-C-Methyl-D-erythritol 2,4-cyclodiphosphate. 2-Phospho-4-(cytidine 5'-diphospho)-2-C-methyl-D-erythritol <=> 2-C-Methyl-D-erythritol 2,4-cyclodiphosphate + CMP (R05637, EC 4.6.1.12). Catalysed by 2-C-methyl-D-erythritol 2,4-cyclodiphosphate synthase: ispF (AMS64_05115).
Step 6: 2-C-Methyl-D-erythritol 2,4-cyclodiphosphate <=> 1-Hydroxy-2-methyl-2-butenyl 4-diphosphate. 2-C-Methyl-D-erythritol 2,4-cyclodiphosphate + 2 Reduced ferredoxin <=> 1-Hydroxy-2-methyl-2-butenyl 4-diphosphate + H2O + 2 Oxidized ferredoxin (R08689, EC 1.17.7.1). Catalysed by (E)-4-hydroxy-3-methylbut-2-enyl-diphosphate synthase: AMS64_11595. Alternatively: 1-Hydroxy-2-methyl-2-butenyl 4-diphosphate + H2O + Oxidized flavodoxin <=> 2-C-Methyl-D-erythritol 2,4-cyclodiphosphate + Reduced flavodoxin (R10859, EC 1.17.7.3). Catalysed by (E)-4-hydroxy-3-methylbut-2-enyl-diphosphate synthase: AMS64_11595.
Step 7: 1-Hydroxy-2-methyl-2-butenyl 4-diphosphate <=> Isopentenyl diphosphate. 1-Hydroxy-2-methyl-2-butenyl 4-diphosphate + 2 Reduced ferredoxin + 2 H+ <=> Isopentenyl diphosphate + 2 Oxidized ferredoxin + H2O (R05884, EC 1.17.7.4). Catalysed by 4-hydroxy-3-methylbut-2-en-1-yl diphosphate reductase: ispH (AMS64_20175).
Step 8: Isopentenyl diphosphate <=> Dimethylallyl diphosphate. Reaction R01123. No gene is listed for this step.

[Reaction sequence 18 (genes listed for only part of it)]
Step 1: L-Aspartate <=> 4-Phospho-L-aspartate. Reaction R00480 (AMS64_03585, AMS64_11455, thrA, AMS64_20725), as in step 1 of reaction sequence 12.
Step 2: 4-Phospho-L-aspartate <=> L-Aspartate 4-semialdehyde. Reaction R02291 (AMS64_10200, AMS64_11535), as in step 2 of reaction sequence 12.
Step 3: L-Aspartate 4-semialdehyde <=> (2S,4S)-4-Hydroxy-2,3,4,5-tetrahydrodipicolinate. L-Aspartate 4-semialdehyde + Pyruvate <=> (2S,4S)-4-Hydroxy-2,3,4,5-tetrahydrodipicolinate + H2O (R10147, EC 4.3.3.7). Catalysed by 4-hydroxy-tetrahydrodipicolinate synthase: AMS64_19545, AMS64_20745.
Step 4: (2S,4S)-4-Hydroxy-2,3,4,5-tetrahydrodipicolinate <=> 2,3,4,5-Tetrahydrodipicolinate. 2,3,4,5-Tetrahydrodipicolinate + NAD+ + H2O <=> (2S,4S)-4-Hydroxy-2,3,4,5-tetrahydrodipicolinate + NADH + H+ (R04198, EC 1.17.1.8). Catalysed by 4-hydroxy-tetrahydrodipicolinate reductase: AMS64_12665. Alternatively: 2,3,4,5-Tetrahydrodipicolinate + NADP+ + H2O <=> (2S,4S)-4-Hydroxy-2,3,4,5-tetrahydrodipicolinate + NADPH + H+ (R04199, EC 1.17.1.8). Catalysed by 4-hydroxy-tetrahydrodipicolinate reductase: AMS64_12665.
Step 5: 2,3,4,5-Tetrahydrodipicolinate <=> LL-2,6-Diaminoheptanedioate. Reaction R07613. No gene is listed for this step.
Step 6: LL-2,6-Diaminoheptanedioate <=> meso-2,6-Diaminoheptanedioate (R02735, EC 5.1.1.7). Catalysed by diaminopimelate epimerase: dapF (AMS64_02715).
Step 7: meso-2,6-Diaminoheptanedioate <=> L-Lysine. meso-2,6-Diaminoheptanedioate <=> L-Lysine + CO2 (R00451, EC 4.1.1.20). Catalysed by diaminopimelate decarboxylase: AMS64_02710, AMS64_13965.

[Reaction sequence 19]
Step 1: L-Valine <=> 3-Methyl-2-oxobutanoic acid. Reaction R01214 (AMS64_22485), as in step 5 of reaction sequence 2.
Step 2: 3-Methyl-2-oxobutanoic acid <=> 2-Dehydropantoate. 5,10-Methylenetetrahydrofolate + 3-Methyl-2-oxobutanoic acid + H2O <=> Tetrahydrofolate + 2-Dehydropantoate (R01226, EC 2.1.2.11). Catalysed by 3-methyl-2-oxobutanoate hydroxymethyltransferase: panB (AMS64_04830).
Step 3: 2-Dehydropantoate <=> (R)-Pantoate. (R)-Pantoate + NADP+ <=> 2-Dehydropantoate + NADPH + H+ (R02472, EC 1.1.1.169). Catalysed by 2-dehydropantoate 2-reductase: AMS64_18200.
Step 4: New starting compound: L-Aspartate <=> beta-Alanine. L-Aspartate <=> beta-Alanine + CO2 (R00489, EC 4.1.1.15). Catalysed by glutamate decarboxylase: AMS64_05520.
Step 5: (R)-Pantoate + beta-Alanine <=> Pantothenate. ATP + (R)-Pantoate + beta-Alanine <=> AMP + Diphosphate + Pantothenate (R02473, EC 6.3.2.1). Catalysed by pantoate--beta-alanine ligase: panC (AMS64_04835).

[Reaction sequence 20 (genes listed for only part of it)]
Step 1: Ammonia <=> L-Glutamine. ATP + L-Glutamate + Ammonia <=> ADP + Orthophosphate + L-Glutamine (R00253, EC 6.3.1.2). Catalysed by glutamine synthetase: AMS64_01685, glnA (AMS64_22375).
Step 2: L-Glutamine <=> Carbamoyl phosphate. 2 ATP + L-Glutamine + HCO3- + H2O <=> 2 ADP + Orthophosphate + L-Glutamate + Carbamoyl phosphate (R00575, EC 6.3.5.5). Catalysed by carbamoyl-phosphate synthase large subunit: carB (AMS64_12655); carbamoyl-phosphate synthase small subunit: AMS64_12660.
Step 3: Carbamoyl phosphate <=> L-Citrulline. Carbamoyl phosphate + L-Ornithine <=> Orthophosphate + L-Citrulline (R01398, EC 2.1.3.3). Catalysed by ornithine carbamoyltransferase: AMS64_03495, AMS64_22245.
Step 4: L-Citrulline <=> N-(L-Arginino)succinate. ATP + L-Citrulline + L-Aspartate <=> AMP + Diphosphate + N-(L-Arginino)succinate (R01954, EC 6.3.4.5). Catalysed by argininosuccinate synthase: AMS64_03490.
Step 5: N-(L-Arginino)succinate <=> L-Arginine. N-(L-Arginino)succinate <=> Fumarate + L-Arginine (R01086, EC 4.3.2.1). Catalysed by argininosuccinate lyase: AMS64_03485.
Step 6: L-Arginine <=> CO2 + Ammonia. Reaction R13308. No gene is listed for this step.

[Reaction sequence 21 (genes listed for only part of it)]
Step 1: D-Glucose 1-phosphate <=> ADP-glucose. ATP + D-Glucose 1-phosphate <=> Diphosphate + ADP-glucose (R00948, EC 2.7.7.27). Catalysed by glucose-1-phosphate adenylyltransferase: glgC (AMS64_11070), glgC (AMS64_15275), glgC (AMS64_20755).
Step 2: ADP-glucose <=> Amylose. ADP-glucose + Amylose <=> ADP + Amylose (R02421, EC 2.4.1.21). Catalysed by starch synthase: AMS64_20760.
Step 3: Amylose <=> Starch (R02110, EC 2.4.1.18). Catalysed by 1,4-alpha-glucan branching enzyme: AMS64_04640.
Step 4: Starch <=> Maltodextrin. Starch + n H2O <=> (n+1) Maltodextrin (R11261, EC 3.2.1.68). Catalysed by isoamylase: AMS64_04635, AMS64_08440.
Step 5: Maltodextrin <=> 1-alpha-D-[(1->4)-alpha-D-Glucosyl](n-1)-alpha-D-glucopyranoside. Reaction R01824. No gene is listed for this step.
Step 6: 1-alpha-D-[(1->4)-alpha-D-Glucosyl](n-1)-alpha-D-glucopyranoside <=> alpha,alpha-Trehalose. Reaction R11256. No gene is listed for this step.

[Reaction sequence 22 (genes listed for only part of it)]
Step 1: Dimethylallyl diphosphate + Isopentenyl diphosphate <=> Geranyl diphosphate. Dimethylallyl diphosphate + Isopentenyl diphosphate <=> Diphosphate + Geranyl diphosphate (R01658, EC 2.5.1.1). Catalysed by farnesyl diphosphate synthase: AMS64_18855.
Step 2: Geranyl diphosphate + Isopentenyl diphosphate <=> trans,trans-Farnesyl diphosphate. Geranyl diphosphate + Isopentenyl diphosphate <=> Diphosphate + trans,trans-Farnesyl diphosphate (R02003, EC 2.5.1.10). Catalysed by farnesyl diphosphate synthase: AMS64_18855.
Step 3: trans,trans-Farnesyl diphosphate + Isopentenyl diphosphate <=> Geranylgeranyl diphosphate. Reaction R02061. No gene is listed for this step.

[Further reactions]
- 3-Oxo-OPC8-CoA <=> OPC6-CoA. OPC6-CoA + Acetyl-CoA <=> CoA + 3-Oxo-OPC8-CoA (R07891, EC 2.3.1.16). Catalysed by acetyl-CoA acyltransferase: fadA (AMS64_00930), AMS64_10005.
- 3-Oxo-OPC6-CoA <=> OPC4-CoA. OPC4-CoA + Acetyl-CoA <=> CoA + 3-Oxo-OPC6-CoA (R07895, EC 2.3.1.16). Catalysed by acetyl-CoA acyltransferase: fadA, AMS64_10005.
- 3-Oxo-OPC4-CoA <=> (+)-7-Isojasmonic acid CoA. (+)-7-Isojasmonic acid CoA + Acetyl-CoA <=> CoA + 3-Oxo-OPC4-CoA (R07899, EC 2.3.1.16). Catalysed by acetyl-CoA acyltransferase: fadA, AMS64_10005.
- Acetyl-CoA <=> Acetoacetyl-CoA. 2 Acetyl-CoA <=> CoA + Acetoacetyl-CoA (R00238, EC 2.3.1.16, 2.3.1.9). Catalysed by acetyl-CoA C-acetyltransferase: AMS64_10065; acetyl-CoA acyltransferase: fadA, AMS64_10005.
- trans-Anhydromevalonate 5-phosphate <=> Isopentenyl phosphate. trans-Anhydromevalonate 5-phosphate <=> Isopentenyl phosphate + CO2 (R12895, EC 4.1.1.126). Catalysed by flavin prenyltransferase: AMS64_04900.
- 2-Phosphoglycolate <=> Glycolate. 2-Phosphoglycolate + H2O <=> Glycolate + Orthophosphate (R01334, EC 3.1.3.18). Catalysed by phosphoglycolate phosphatase: AMS64_06620, AMS64_09845.
- Hydrogen peroxide <=> Oxygen. 2 Hydrogen peroxide <=> Oxygen + 2 H2O (R00009, EC 1.11.1.6). Catalysed by catalase: AMS64_02315.
- Glyoxylate + L-Glutamate <=> 2-Oxoglutarate + Glycine. Glycine + 2-Oxoglutarate <=> Glyoxylate + L-Glutamate (R00372, EC 2.6.1.-). Catalysed by 2-aminoadipate transaminase: AMS64_06010.
- Glycine <=> L-Serine. 5,10-Methylenetetrahydrofolate + Glycine + H2O <=> Tetrahydrofolate + L-Serine (R00945, EC 2.1.2.1). Catalysed by glycine hydroxymethyltransferase: glyA (AMS64_18930).
- Hydroxypyruvate <=> D-Glycerate. D-Glycerate + NAD+ <=> Hydroxypyruvate + NADH + H+ (R01388, EC 1.1.1.29). Catalysed by glycerate dehydrogenase: AMS64_06370.
- Glycine <=> Ammonia. Glycine + Tetrahydrofolate + NAD+ <=> 5,10-Methylenetetrahydrofolate + Ammonia + CO2 + NADH + H+ (R01221, EC 1.4.1.27). Catalysed by glycine cleavage system P protein (glycine dehydrogenase): AMS64_14960; dihydrolipoyl dehydrogenase: AMS64_03360; glycine cleavage system T protein (aminomethyltransferase): gcvT (AMS64_14970); glycine cleavage system H protein: AMS64_14965.
- D-Fructose 6-phosphate <=> D-Mannose 6-phosphate. D-Mannose 6-phosphate <=> D-Fructose 6-phosphate (R00772, EC 5.3.1.8). Catalysed by mannose-6-phosphate isomerase: AMS64_12865.
- Anthraniloyl-CoA <=> 2-Methylquinolin-4-ol. Anthraniloyl-CoA + 2 Malonyl-CoA <=> 2-Methylquinolin-4-ol + 3 CO2 + 3 CoA (R12049, EC 2.3.1.-). Catalysed by acyl carrier protein: AMS64_09805.
- Indoleglycerol phosphate <=> Indole. Indoleglycerol phosphate <=> Indole + D-Glyceraldehyde 3-phosphate (R02340, EC 4.2.1.20). Catalysed by tryptophan synthase alpha chain: AMS64_16900; tryptophan synthase beta chain: AMS64_16895.
- L-Methionine <=> S-Adenosyl-L-methionine. Orthophosphate + Diphosphate + S-Adenosyl-L-methionine <=> ATP + L-Methionine + H2O (R00177, EC 2.5.1.6). Catalysed by S-adenosylmethionine synthetase: AMS64_17880.
- Prephenate <=> L-Arogenate. Oxaloacetate + L-Arogenate <=> L-Aspartate + Prephenate (R01731, EC 2.6.1.57). Catalysed by aromatic-amino-acid transaminase: AMS64_20525.
- L-Arogenate <=> L-Phenylalanine. L-Arogenate <=> L-Phenylalanine + H2O + CO2 (R00691, EC 4.2.1.51). Catalysed by chorismate mutase / prephenate dehydratase: pheA.
- L-Lysine <=> Cadaverine. L-Lysine <=> Cadaverine + CO2 (R00462, EC 4.1.1.18). Catalysed by lysine decarboxylase: AMS64_17760.
- L-Glutamate + L-Cysteine => gamma-L-Glutamyl-L-cysteine. ATP + L-Glutamate + L-Cysteine <=> ADP + Orthophosphate + gamma-L-Glutamyl-L-cysteine (R00894, EC 6.3.2.2). Catalysed by glutamate---cysteine ligase: AMS64_19975.
- trans,trans-Farnesyl diphosphate <=> di-trans,poly-cis-Undecaprenyl diphosphate. trans,trans-Farnesyl diphosphate + 8 Isopentenyl diphosphate <=> di-trans,poly-cis-Undecaprenyl diphosphate + 8 Diphosphate (R06447, EC 2.5.1.31). Catalysed by undecaprenyl diphosphate synthase: AMS64_18020.
- trans,trans-Farnesyl diphosphate <=> all-trans-Octaprenyl diphosphate. trans,trans-Farnesyl diphosphate + 5 Isopentenyl diphosphate <=> all-trans-Octaprenyl diphosphate + 5 Diphosphate (R09248, EC 2.5.1.90). Catalysed by octaprenyl-diphosphate synthase: AMS64_19390.
- Acyl-carrier protein + Malonyl-CoA <=> Malonyl-[acyl-carrier protein]. Malonyl-CoA + Acyl-carrier protein <=> CoA + Malonyl-[acyl-carrier protein] (R01626, EC 2.3.1.39). Catalysed by [acyl-carrier-protein] S-malonyltransferase: AMS64_09815.
- Acetyl-CoA <=> Malonyl-CoA. ATP + Acetyl-CoA + HCO3- <=> ADP + Orthophosphate + Malonyl-CoA (R00742, EC 6.4.1.2). Catalysed by acetyl-CoA carboxylase, biotin carboxylase subunit: AMS64_19005; acetyl-CoA carboxylase carboxyl transferase subunit alpha: AMS64_17960; acetyl-CoA carboxylase carboxyl transferase subunit beta: AMS64_11520; acetyl-CoA carboxylase biotin carboxyl carrier protein: AMS64_19000.
- Acetate <=> Acetyl-CoA. ATP + Acetate + CoA <=> AMP + Diphosphate + Acetyl-CoA (R00235, EC 6.2.1.1). Catalysed by acetyl-CoA synthetase: AMS64_18990.
- Propanoyl-CoA + Acetyl-CoA <=> 2-Methylacetoacetyl-CoA. Propanoyl-CoA + Acetyl-CoA <=> CoA + 2-Methylacetoacetyl-CoA (R00927, EC 2.3.1.16). Catalysed by acetyl-CoA acyltransferase: fadA, AMS64_10005.
- Acetaldehyde <=> Acetate. Acetaldehyde + NADP+ + H2O <=> Acetate + NADPH + H+ (R00711, EC 1.2.1.-). Catalysed by aldehyde dehydrogenase: AMS64_17550.
- Malonyl-CoA <=> Dodecanoyl-[acyl-carrier protein]. Malonyl-CoA + Acetyl-CoA <=> Dodecanoyl-[acyl-carrier protein] (R11671). Catalysed by 3-oxoacyl-[acyl-carrier protein] reductase: fabG (AMS64_09810), fabG (AMS64_10655); [acyl-carrier-protein] S-malonyltransferase: AMS64_09815.
- L-Aspartate <=> Oxaloacetate. L-Aspartate + 2-Oxoglutarate <=> Oxaloacetate + L-Glutamate (R00355, EC 2.6.1.1). Catalysed by aspartate aminotransferase: AMS64_12375.
- Oxaloacetate <=> Phosphoenolpyruvate. ATP + Oxaloacetate <=> ADP + Phosphoenolpyruvate + CO2 (R00341, EC 4.1.1.49). Catalysed by phosphoenolpyruvate carboxykinase (ATP): AMS64_21050.
- Phosphoenolpyruvate + Glycerone <=> Pyruvate + Glycerone phosphate (R01012, EC 2.7.1.121). Catalysed by phosphoenolpyruvate---glycerone phosphotransferase subunit DhaK: AMS64_20995.
- Pyruvate <=> Phosphoenolpyruvate. ATP + Pyruvate + H2O <=> AMP + Phosphoenolpyruvate + Orthophosphate (R00199, EC 2.7.9.2). Catalysed by pyruvate, water dikinase: AMS64_14835.
- Pyruvate <=> Phosphoenolpyruvate. ATP + Pyruvate <=> ADP + Phosphoenolpyruvate (R00200, EC 2.7.1.40). Catalysed by pyruvate kinase: AMS64_07265, AMS64_17140.
- Pyruvate <=> Acetyl-CoA. Pyruvate + CoA + NAD+ <=> Acetyl-CoA + CO2 + NADH + H+ (R00209, EC 1.2.1.104). Catalysed by pyruvate dehydrogenase E1 component: aceE (AMS64_03350); dihydrolipoyl dehydrogenase: AMS64_03360; pyruvate dehydrogenase E2 component (dihydrolipoyllysine-residue acetyltransferase): aceF (AMS64_03355).
- Pyruvate <=> Acetyl-CoA. 2 Reduced ferredoxin + Acetyl-CoA + CO2 + 2 H+ <=> 2 Oxidized ferredoxin + Pyruvate + CoA (R01196, EC 1.2.7.1). Catalysed by pyruvate-ferredoxin/flavodoxin oxidoreductase: AMS64_16210.
- 4-Coumarate <=> 4-Hydroxystyrene. 4-Coumarate <=> 4-Hydroxystyrene + CO2 (R02952, EC 4.1.1.102). Catalysed by flavin prenyltransferase: AMS64_04900.
- Sinapyl alcohol <=> Syringyl lignin (R03919, EC 1.11.1.21). Catalysed by catalase-peroxidase: AMS64_02265, AMS64_13970.
- L-Tyrosine <=> 3-(4-Hydroxyphenyl)pyruvate. L-Tyrosine + 2-Oxoglutarate <=> 3-(4-Hydroxyphenyl)pyruvate + L-Glutamate (R00734, EC 2.6.1.1, 2.6.1.57, 2.6.1.9). Catalysed by aspartate aminotransferase: AMS64_12375; histidinol-phosphate aminotransferase: AMS64_09100; aromatic-amino-acid transaminase: AMS64_20525.
- Coniferyl alcohol <=> Guaiacyl lignin (R02596, EC 1.11.1.21). Catalysed by catalase-peroxidase: AMS64_02265, AMS64_13970.
- 4-Coumaryl alcohol <=> p-Hydroxyphenyl lignin (R04007, EC 1.11.1.21). Catalysed by catalase-peroxidase: AMS64_02265, AMS64_13970.
- Dimethylallyl diphosphate <=> tRNA containing 6-isopentenyladenosine. Dimethylallyl diphosphate + tRNA adenine <=> Diphosphate + tRNA containing 6-isopentenyladenosine (R01122, EC 2.5.1.75). Catalysed by tRNA dimethylallyltransferase: AMS64_19420.
- Dimethylallyl diphosphate <=> 1-Hydroxy-2-methyl-2-butenyl 4-diphosphate. Dimethylallyl diphosphate + 2 Oxidized ferredoxin + H2O <=> 1-Hydroxy-2-methyl-2-butenyl 4-diphosphate + 2 Reduced ferredoxin + 2 H+ (R08210, EC 1.17.7.4). Catalysed by 4-hydroxy-3-methylbut-2-en-1-yl diphosphate reductase: ispH.
- Menaquinone <=> Menaquinol. Menaquinone + H+ + NADH <=> Menaquinol + NAD+ (R02964, EC 1.6.5.2). Catalysed by NAD(P)H dehydrogenase (quinone): AMS64_12480.
- Isochorismate <=> (2S,3S)-2,3-Dihydro-2,3-dihydroxybenzoate. Isochorismate + H2O <=> (2S,3S)-2,3-Dihydro-2,3-dihydroxybenzoate + Pyruvate (R03037, EC 3.3.2.1). Catalysed by bifunctional isochorismate lyase / aryl carrier protein: AMS64_15945.
- (2S,3S)-2,3-Dihydro-2,3-dihydroxybenzoate <=> 2,3-Dihydroxybenzoate. (2S,3S)-2,3-Dihydro-2,3-dihydroxybenzoate + NAD+ <=> 2,3-Dihydroxybenzoate + NADH + H+ (R01505, EC 1.3.1.28). Catalysed by 2,3-dihydro-2,3-dihydroxybenzoate dehydrogenase: AMS64_15940.
- 2,3-Dihydroxybenzoate <=> Enterochelin. 6 ATP + 3 2,3-Dihydroxybenzoate + 3 L-Serine <=> Enterochelin + 6 AMP + 6 Diphosphate (R07644, EC 6.3.2.14). Catalysed by bifunctional isochorismate lyase / aryl carrier protein: AMS64_15945; 2,3-dihydroxybenzoate---[aryl-carrier protein] ligase: entE (AMS64_15950); L-serine---[L-seryl-carrier protein] ligase: AMS64_15935.
- Phylloquinol <=> Phylloquinone. Phylloquinone + NADH + H+ <=> Phylloquinol + NAD+ (R03816, EC 1.6.5.2). Catalysed by NAD(P)H dehydrogenase (quinone): AMS64_12480.
- (S)-2-Acetolactate <=> (R)-Acetoin. (S)-2-Acetolactate <=> (R)-Acetoin + CO2 (R02948, EC 4.1.1.5). Catalysed by acetolactate decarboxylase: AMS64_17815.
- L-Valine <=> 3-Methyl-2-oxobutanoic acid. L-Valine + Pyruvate <=> 3-Methyl-2-oxobutanoic acid + L-Alanine (R01215, EC 2.6.1.66). Catalysed by valine--pyruvate aminotransferase: avtA (AMS64_00375); alanine-synthesizing transaminase: AMS64_13260.
- 2-Oxoglutarate <=> Succinyl-CoA. 2-Oxoglutarate + CoA + NAD+ <=> Succinyl-CoA + CO2 + NADH + H+ (R08549, EC 1.2.1.105). Catalysed by 2-oxoglutarate dehydrogenase E1 component: AMS64_08265; dihydrolipoyl dehydrogenase: AMS64_03360; 2-oxoglutarate dehydrogenase E2 component (dihydrolipoamide succinyltransferase): AMS64_08270.
- L-Glutamate <=> 2-Oxoglutarate. 2 L-Glutamate + NADP+ <=> L-Glutamine + 2-Oxoglutarate + NADPH + H+ (R00114, EC 1.4.1.13). Catalysed by glutamate synthase (NADPH) large chain: gltB (AMS64_11800); glutamate synthase (NADPH) small chain: AMS64_11805.
- L-Glutamate <=> L-Glutamyl 5-phosphate. ATP + L-Glutamate <=> ADP + L-Glutamyl 5-phosphate (R00239, EC 2.7.2.11). Catalysed by glutamate 5-kinase: AMS64_19280.
- L-Glutamate <=> N-Acetyl-L-glutamate. Acetyl-CoA + L-Glutamate <=> CoA + N-Acetyl-L-glutamate (R00259, EC 2.3.1.1). Catalysed by amino-acid N-acetyltransferase: AMS64_11450.
- N-Acetyl-L-glutamate <=> N-Acetyl-L-glutamate 5-phosphate. ATP + N-Acetyl-L-glutamate <=> ADP + N-Acetyl-L-glutamate 5-phosphate (R02649, EC 2.7.2.8). Catalysed by acetylglutamate kinase: AMS64_03500.
- Uroporphyrinogen I <=> Coproporphyrinogen I. Uroporphyrinogen I <=> Coproporphyrinogen I + 4 CO2 (R04972, EC 4.1.1.37). Catalysed by uroporphyrinogen decarboxylase: hemE.
- Heme <=> Biliverdin-IX-delta. Heme + 3 Reduced acceptor + 3 Oxygen <=> Biliverdin-IX-delta + CO + Fe2+ + 3 Acceptor + 3 H2O (R11816, EC 1.14.99.58). Catalysed by heme oxygenase (biliverdin-IX-beta and delta-forming): AMS64_05830.
- 3-Phospho-D-glycerate <=> 3-Phospho-D-glyceroyl phosphate. ATP + 3-Phospho-D-glycerate <=> ADP + 3-Phospho-D-glyceroyl phosphate (R01512, EC 2.7.2.3). Catalysed by phosphoglycerate kinase: AMS64_05380.
- 3-Phospho-D-glycerate <=> 3-Phosphonooxypyruvate. 3-Phospho-D-glycerate + NAD+ <=> 3-Phosphonooxypyruvate + NADH + H+ (R01513, EC 1.1.1.95). Catalysed by D-3-phosphoglycerate dehydrogenase / 2-oxoglutarate reductase: AMS64_12690.
- L-Serine <=> Pyruvate. L-Serine <=> Pyruvate + Ammonia (R00220, EC 4.3.1.17, 4.3.1.19). Catalysed by L-serine dehydratase: AMS64_08845, AMS64_08850; threonine dehydratase: AMS64_07490, AMS64_22475.
- L-Serine <=> O-Phospho-L-serine. O-Phospho-L-serine + H2O <=> L-Serine + Orthophosphate (R00582, EC 3.1.3.3). Catalysed by phosphoserine phosphatase: AMS64_20075.
- O-Phospho-L-serine <=> 3-Phosphonooxypyruvate. O-Phospho-L-serine + 2-Oxoglutarate <=> 3-Phosphonooxypyruvate + L-Glutamate (R04173, EC 2.6.1.52). Catalysed by phosphoserine aminotransferase: AMS64_11025.
- L-Cystathionine <=> L-Homocysteine. L-Cystathionine + H2O <=> L-Homocysteine + Ammonia + Pyruvate (R01286, EC 4.4.1.13). Catalysed by cysteine-S-conjugate beta-lyase: AMS64_06900, AMS64_07650.
- L-Homocysteine <=> L-Methionine. 5-Methyltetrahydrofolate + L-Homocysteine <=> Tetrahydrofolate + L-Methionine (R00946, EC 2.1.1.13). Catalysed by 5-methyltetrahydrofolate--homocysteine methyltransferase: AMS64_21200.
- 2-(2'-Methylthio)ethylmalic acid <=> 3-(2'-Methylthio)ethylmalic acid (R08620, EC 4.2.1.170). Catalysed by 3-isopropylmalate/(R)-2-methylmalate dehydratase large subunit: AMS64_19695.
- 2-Oxo-5-methylthiopentanoic acid <=> Homomethionine. 2-Oxo-5-methylthiopentanoic acid + L-Amino acid <=> Homomethionine + 2-Oxo acid (R08622, EC 2.6.1.-). Catalysed by branched-chain amino acid aminotransferase: AMS64_22485.
- L-Homocysteine <=> L-Methionine. 5-Methyltetrahydropteroyltri-L-glutamate + L-Homocysteine <=> Tetrahydropteroyltri-L-glutamate + L-Methionine (R04405, EC 2.1.1.14). Catalysed by 5-methyltetrahydropteroyltriglutamate--homocysteine methyltransferase: AMS64_08100.
- D-Glycerate <=> 2-Phospho-D-glycerate. D-Glycerate + ATP <=> 2-Phospho-D-glycerate + ADP (R08572, EC 2.7.1.165). Catalysed by glycerate 2-kinase: AMS64_20440.
- 2-Phospho-D-glycerate <=> Phosphoenolpyruvate. 2-Phospho-D-glycerate <=> Phosphoenolpyruvate + H2O (R00658, EC 4.2.1.11). Catalysed by enolase 1/2/3: eno (AMS64_04970).
- 2-Phospho-D-glycerate <=> 3-Phospho-D-glycerate (R01518, EC 5.4.2.12). Catalysed by 2,3-bisphosphoglycerate-independent phosphoglycerate mutase: AMS64_01880.
- Ammonia <=> Carbamoyl phosphate. ATP + Ammonia + HCO3- <=> ADP + Carbamoyl phosphate + H2O (R00150, EC 2.7.2.2). Catalysed by carbamate kinase: AMS64_08955, AMS64_22250.
- Ammonia <=> L-Glutamine. L-Glutamine + H2O <=> L-Glutamate + Ammonia (R00256, EC 3.5.1.2, 6.3.5.5). Catalysed by glutaminase: AMS64_06025; carbamoyl-phosphate synthase large subunit: carB; carbamoyl-phosphate synthase small subunit: AMS64_12660.
- L-Proline <=> (S)-1-Pyrroline-5-carboxylate. L-Proline + NAD+ <=> (S)-1-Pyrroline-5-carboxylate + NADH + H+ (R01248, EC 1.5.1.2). Catalysed by pyrroline-5-carboxylate reductase: AMS64_20400.
- L-Proline <=> (S)-1-Pyrroline-5-carboxylate. L-Proline + NADP+ <=> (S)-1-Pyrroline-5-carboxylate + NADPH + H+ (R01251, EC 1.5.1.2). Catalysed by pyrroline-5-carboxylate reductase: AMS64_20400.
- L-Proline <=> (S)-1-Pyrroline-5-carboxylate. L-Proline + Quinone <=> (S)-1-Pyrroline-5-carboxylate + Hydroquinone (R01253, EC 1.5.5.2). Catalysed by RHH-type transcriptional regulator, proline utilization regulon repressor / proline dehydrogenase / delta 1-pyrroline-5-carboxylate dehydrogenase: AMS64_05355.
- ATP + Glycerol <=> ADP + sn-Glycerol 3-phosphate (R00847, EC 2.7.1.30). Catalysed by glycerol kinase: glpK (AMS64_12425).
- Links Glycerol and Glycerone. Glycerol + NAD+ <=> Glycerone + NADH + H+ (R01034, EC 1.1.1.6). Catalysed by glycerol dehydrogenase: AMS64_08210, gldA (AMS64_21010).
- Links Triacylglycerol and 1,2-Diacyl-sn-glycerol. Triacylglycerol + H2O <=> 1,2-Diacyl-sn-glycerol + Fatty acid (R02250, EC 3.1.1.3). Catalysed by triacylglycerol lipase: AMS64_02285.

The pathway described above: Biosynthesis of secondary metabolites - Aeromonas veronii TH0426
KEGG pathway avo01110
